One subsystem of Path2Models BMID000000140593, a genome-scale metabolic model of Pusillimonas sp. (strain T7-7): 18 reactions and 17 genes.
The model assigns no subsystems; reactions are grouped by the KEGG pathway of their KEGG reaction, so a group may be only a fragment of its pathway. Arrows are two-way because the pipeline did not curate directions.

reaction | equation | compartment | EC | gene rule | PMID
D-glycero-beta-D-manno-heptose-7-phosphate aldose-ketose-isomerase | sedoheptulose 7-phosphate(2-) <=> D-glycero-beta-D-manno-heptose 7-phosphate | intracellular | 5.3.1.28 | PT7_3334 | -
D-glycero-beta-D-manno-heptose 1,7-bisphosphate 7-phosphohydrolase | D-glycero-beta-D-manno-heptose 1,7-bisphosphate + H2O <=> D-glycero-beta-D-manno-heptose 1-phosphate + phosphate | intracellular | 3.1.3.82 | PT7_0049 | -
R05146 | (KDO)2-(lauroyl)-lipid IVA + holo-[acyl-carrier protein] <=> a dodecanoyl-[acp] + (KDO)2-lipid IVA | intracellular | 2.3.1.- | PT7_0727 or PT7_2554 or PT7_2555 | -
CMP-3-deoxy-D-manno-oct-2-ulosonate:(KDO)-lipid IVA 3-deoxy-D-manno-oct-2-ulosonate transferase | H(+) + CMP + (KDO)2-lipid IVA <=> (KDO)-lipid IVA + CMP-3-deoxy-D-manno-octulosonate | intracellular | 2.4.99.13 | PT7_3240 | -
CTP:3-deoxy-D-manno-octulosonate cytidylyltransferase | H(+) + diphosphate(3-) + CMP-3-deoxy-D-manno-octulosonate <=> CTP(3-) + 3-deoxy-D-manno-octulosonate | intracellular | 2.7.7.38 | PT7_0690 | -
3-Deoxy-D-manno-octulosonate-8-phosphate 8-phosphohydrolase | phosphate + 3-deoxy-D-manno-octulosonate <=> 8-phosphonato-3-deoxy-D-manno-oct-2-ulosonate(3-) + H2O | intracellular | 3.1.3.45 | PT7_3345 | -
phosphoenolpyruvate:D-arabinose-5-phosphate C-(1-carboxyvinyl)transferase (phosphate-hydrolysing, 2-carboxy-2-oxoethyl-forming) | D-arabinose 5-phosphate + H2O + phosphoenolpyruvate <=> 8-phosphonato-3-deoxy-D-manno-oct-2-ulosonate(3-) + phosphate | intracellular | 2.5.1.55, 4.1.2.16 | PT7_1657 | -
CMP-3-deoxy-D-manno-oct-2-ulosonate:lipid IVA 3-deoxy-D-manno-oct-2-ulosonate transferase | H(+) + (KDO)-lipid IVA + CMP <=> lipid IVA(4-) + CMP-3-deoxy-D-manno-octulosonate | intracellular | 2.4.99.12 | PT7_3240 | -
ATP:2,3,2',3'-tetrakis(3-hydroxytetradecanoyl)-D-glucosaminyl-beta-D-1,6-glucosaminyl-alpha-phosphate 4-O'-phosphotransferase | H(+) + lipid IVA(4-) + ADP <=> lipid A disaccharide + ATP | intracellular | 2.7.1.130 | PT7_0692 | -
UDP-2,3-bis(3-hydroxytetradecanoyl)glucosamine:2,3-bis-(3-hydroxytetradecanoyl)-alpha-D-glucosaminyl-1-phosphate 2,3-bis(3-hydroxytetradecanoyl)-glucosaminyltransferase | H(+) + lipid A disaccharide + UDP <=> UDP-2,3-bis(3-hydroxytetradecanoyl)-D-glucosamine(2-) + lipid X(2-) | intracellular | 2.4.1.182 | PT7_1039 | -
UDP-2,3-bis[(3R)-3-hydroxymyristoyl]-alpha-D-glucosamine 2,3-bis[(3R)-3-hydroxymyristoyl]-beta-D-glucosaminyl 1-phosphate phosphohydrolase | 2 H(+) + lipid X(2-) + UMP(2-) <=> UDP-2,3-bis(3-hydroxytetradecanoyl)-D-glucosamine(2-) + H2O | intracellular | 3.6.1.54 | PT7_0207 | -
(3R)-3-hydroxymyristoyl-[acyl-carrier protein]:UDP-3-O-[(3R)-3-hydroxymyristoyl]-alpha-D-glucosamine N-acetyltransferase | UDP-2,3-bis(3-hydroxytetradecanoyl)-D-glucosamine(2-) + holo-[acyl-carrier protein] <=> (3R)-3-Hydroxytetradecanoyl-[acyl-carrier protein] + UDP-3-O-[(3R)-3-hydroxytetradecanoyl]-D-glucosamine(1-) | intracellular | 2.3.1.191 | PT7_1036 | -
(R)-3-Hydroxytetradecanoly-[acyl-carrier-protein]:UDP-N-acetyl-glucosamine 3-O-(3-hydroxytetradecanoyl)transferase | UDP-3-O-[(3R)-3-hydroxytetradecanoyl]-N-acetyl-alpha-D-glucosamine + holo-[acyl-carrier protein] <=> (3R)-3-Hydroxytetradecanoyl-[acyl-carrier protein] + UDP-N-acetyl-alpha-D-glucosamine(2-) | intracellular | 2.3.1.129 | PT7_1038 | -
UDP-3-O-[(3R)-3-hydroxymyristoyl]-N-acetylglucosamine amidohydrolase | H2O + UDP-3-O-[(3R)-3-hydroxytetradecanoyl]-N-acetyl-alpha-D-glucosamine <=> UDP-3-O-[(3R)-3-hydroxytetradecanoyl]-D-glucosamine(1-) + acetate | intracellular | 3.5.1.108 | PT7_0018 | -
ATP:(KDO)-lipid IVA 3-deoxy-alpha-D-manno-oct-2-ulopyranose 4-phosphotransferase | H(+) + 4-phospho-(KDO)-lipid IVA + ADP <=> (KDO)-lipid IVA + ATP | intracellular | 2.7.1.166 | PT7_0485 | -
ADP-D-glycero-D-manno-heptose 6-epimerase | ADP-D-glycero-D-manno-heptose(2-) <=> ADP-L-glycero-beta-D-manno-heptose | intracellular | 5.1.3.20 | PT7_1480 | -
D-glycero-alpha-D-manno-heptose 1,7-bisphosphate 7-phosphohydrolase | H2O + D-glycero-alpha-D-manno-heptose 1,7-bisphosphate <=> D-glycero-alpha-D-manno-heptose 1-phosphate + phosphate | intracellular | 3.1.3.83 | PT7_0049 | -
D-glycero-alpha-D-manno-heptose 7-phosphate aldose-ketose-isomerase | sedoheptulose 7-phosphate(2-) <=> D-glycero-alpha-D-manno-heptose 7-phosphate | intracellular | 5.3.1.28 | PT7_3334 | -

Genes: PT7_0690, PT7_3345, PT7_0692, PT7_1039, PT7_3334, PT7_0049, PT7_0727, PT7_2554, PT7_2555, PT7_3240, PT7_1480, PT7_0207, PT7_1657, PT7_1036, PT7_0018, PT7_1038, PT7_0485

Subsystem: Lipopolysaccharide biosynthesis